LPL_RA7 (Devlin-Moyer/macaw): N10-formyl-tetrahydrofolate biosynthesis
Organism: Lactiplantibacillus plantarum WCFS1
6 reactions and 5 genes.

reaction | equation | compartment | EC | gene rule | PMID
METHYLENETHFDEHYDROG-NADP-RXN: 5,10-methylenetetrahydrofolate:NADP+ oxidoreductase;methylenetetrahydrofolate dehydrogenase;NADP-dependent methylenetetrahydrofolate dehydrogenase;NADP-dependent methylene tetrahydrofolate dehydrogenase;NADP+-dependent methylenetetrahydrofolate dehydrogenase | (-)CH2H4folate + NADP+ <-> 5-10-METHENYL-THF-GLU-N + NADPH | system | 1.5.1.5 | lp_1599 | -
METHENYLTHFCYCLOHYDRO-RXN: 5,10-methenyl-tetrahydropteroyl-[gamma-Glu] 5-hydrolase (decyclizing);methenyl tetrahydrofolate cyclohydrolase;5,10-methenyltetrahydrofolate 5-hydrolase (decyclizing);methenyltetrahydrofolate cyclohydrolase | 5-10-METHENYL-THF-GLU-N + H2O <-> FORMYL-THF-GLU-N + H+ | system | 3.5.4.9 | lp_1599 | -
DIHYDROFOLATEREDUCT-RXN: dihydrofolate reductase | DIHYDROFOLATE-GLU-N + NADPH + H+ -> NADP+ + H4PteGlun | system | 1.5.1.3 | lp_1869 | -
GLYOHMETRANS-RXN: 5,10-methylenetetrahydrofolate:glycine hydroxymethyltransferase;serine hydroxymethyltransferase | L-serine + H4PteGlun <-> glycine + (-)CH2H4folate + H2O | system | 2.1.2.1 | lp_2375 | -
1.5.1.20-RXN: 5,10-methylenetetrahydrofolate reductase;methylene tetrahydrofolate reductase | (-)CH2H4folate + NADH + H+ -> 5-METHYL-THF-GLU-N + NAD+ | system | 1.5.1.20 | lp_1374 | -
THYMIDYLATESYN-RXN: thymidylate synthase;dTMP synthase;5,10-methylenetetrahydrofolate:dUMP C-methyltransferase | dUMP + (-)CH2H4folate -> DIHYDROFOLATE-GLU-N + dTMP | system | 2.1.1.45 | lp_1870 | -